# De Novo Triacylglycerol Biosynthesis TG(20:0/a-25:0/i-16:0) (SMP0102039, PW103079)

Organism: Mus musculus
Category: Metabolic

## Summary
A triglyceride (TG, triacylglycerol, TAG, or triacylglyceride) is an ester derived from glycerol and three fatty acids. Triglycerides are the main constituents of body fat in humans and other animals, as well as vegetable fat. They are also present in the blood to enable the bidirectional transference of adipose fat and blood glucose from the liver, and are a major component of human skin oils (Wikipedia). De novo biosynthesis of triglycerides is also known as the phosphatidic acid pathway, and it is mainly associated with the liver and adipose tissue. All membrane-localized enzymes are coloured dark green in the image. First, dihydroxyacetone phosphate (or glycerone phosphate) from glycolysis is used by the cytosolic enzyme glycerol-3-phosphate dehydrogenase [NAD(+)] to synthesize sn-glycerol 3-phosphate. Second, the mitochondrial outer membrane enzyme glycerol-3-phosphate acyltransferase esterifies an acyl-group to the sn-1 position of sn-glycerol 3-phosphate to form 1-acyl-sn-glycerol 3-phosphate (lysophosphatidic acid or LPA). The next three steps are localized to the endoplasmic reticulum membrane. The enzyme 1-acyl-sn-glycerol-3-phosphate acyltransferase converts LPA into phosphatidic acid (1,2-diacyl-sn-glycerol 3-phosphate) by esterifying an acyl-group to the sn-2 position of the glycerol backbone. Next, magnesium-dependent phosphatidate phosphatase catalyzes the conversion of phosphatidic acid into diacylglycerol. Last, the enzyme diacylglycerol O-acyltransferase synthesizes triacylglycerol from diacylglycerol and a fatty acyl-CoA.

## Reactions and transport
1. NADH + Dihydroxyacetone phosphate + Hydrogen Ion => NAD + Glycerol 3-phosphate; enzyme: Glycerol-3-phosphate dehydrogenase [NAD(+)], cytoplasmic (Gpd1)
2. Eicosanoyl-CoA + Glycerol 3-phosphate => Coenzyme A + LPA(20:0/0:0); enzyme: Glycerol-3-phosphate acyltransferase 1, mitochondrial (Gpam)
3. Transport: LPA(20:0/0:0) [Mitochondrial Outer Membrane] => LPA(20:0/0:0) [Endoplasmic Reticulum Membrane]
4. LPA(20:0/0:0) + Anteisopentacosanoyl-CoA => Coenzyme A + PA(20:0/a-25:0); enzyme: 1-acyl-sn-glycerol-3-phosphate acyltransferase beta (Agpat2)
5. Water + PA(20:0/a-25:0) => DG(20:0/a-25:0/0:0) + Phosphate; enzyme: Phosphatidate phosphatase LPIN1 (Lpin1)
6. DG(20:0/a-25:0/0:0) + Isohexadecanoyl-CoA => Coenzyme A + TG(20:0/a-25:0/i-16:0); enzyme: Diacylglycerol O-acyltransferase 1 (Dgat1)

## Linked pathways
Glycolysis via Dihydroxyacetone phosphate

## Proteins
Diacylglycerol O-acyltransferase 1 (Dgat1, Q9Z2A7); Glycerol-3-phosphate acyltransferase 1, mitochondrial (Gpam, Q61586); Phosphatidate phosphatase LPIN1 (Lpin1, Q91ZP3); 1-acyl-sn-glycerol-3-phosphate acyltransferase beta (Agpat2, Q8K3K7); Glycerol-3-phosphate dehydrogenase [NAD(+)], cytoplasmic (Gpd1, P13707)

## Metabolites
Anteisopentacosanoyl-CoA; Coenzyme A; DG(20:0/a-25:0/0:0); Dihydroxyacetone phosphate; Eicosanoyl-CoA; Glycerol 3-phosphate; Hydrogen Ion; Isohexadecanoyl-CoA; LPA(20:0/0:0); NAD; NADH; PA(20:0/a-25:0); Phosphate; TG(20:0/a-25:0/i-16:0); Water